AGORA2 Lactococcus garvieae DCC43: Glycerophospholipid metabolism (part 1 of 2)
Organism: Lactococcus garvieae DCC43
165 reactions and 47 genes.
Reactions are grouped by the subsystem they have in other AGORA2 strains.

- 14-methyl-hexa-decanoyl-ACP + CoA ⇌ acyl carrier protein + fa12coa,Anteiso-C17:0 CoA Anteisoheptadecanoyl-CoA in the cytoplasm. 14-methyl-hexa-decanoyl-ACP[acyl-carrier-protein] transferase (EC 2.3.1.180), encoded by C426_RS05010 or WP_003135452.1.
- 2-methylbutanoyl-CoA(4-) + acyl carrier protein ⇌ 2-methylbutanoyl-ACP,2-methylbutyryl-ACP + CoA in the cytoplasm. 2-methylbutanoyl-CoA[acyl-carrier-protein] transferase (EC 2.3.1.180), encoded by C426_RS05010 or WP_003135452.1.
- 12-methyl-tetra-decanoyl-ACP + CoA ⇌ acyl carrier protein + fa4coa,Anteiso-C15:0 CoA Anteisopentadecanoyl-CoA in the cytoplasm. 12-methyl-tetra-decanoyl-ACP[acyl-carrier-protein] transferase (EC 2.3.1.180), encoded by WP_003135452.1 or C426_RS05010.
- acyl carrier protein + isobutyryl-CoA(4-) ⇌ 2-methylpropionyl-ACP,isobutyryl-ACP + CoA in the cytoplasm. 2-methylpropionyl-CoA[acyl-carrier-protein] transferase (EC 2.3.1.180), encoded by C426_RS05010 or WP_003135452.1.
- 14-methyl-pentadecanoyl-ACP + CoA ⇌ acyl carrier protein + fa6coa,Iso-C16:0 CoA Isohexadecanoyl-CoA in the cytoplasm. 14-methyl-pentadecanoyl-ACP[acyl-carrier-protein] transferase (EC 2.3.1.180), encoded by C426_RS05010 or WP_003135452.1.
- 15-methyl-hexa-decanoyl-ACP + CoA ⇌ acyl carrier protein + fa11coa, Iso-C17:0 CoA Isoheptadecanoyl-CoA in the cytoplasm. 15-methyl-hexa-decanoyl-ACP[acyl-carrier-protein] transferase (EC 2.3.1.180), encoded by WP_003135452.1 or C426_RS05010.
- 13-methyl-tetra-decanoyl-ACP + CoA ⇌ acyl carrier protein + fa3coa,Iso-C15:0 CoA Isopentadecanoyl-CoA in the cytoplasm. 13-methyl-tetra-decanoyl-ACP[acyl-carrier-protein] transferase (EC 2.3.1.180), encoded by WP_003135452.1 or C426_RS05010.
- 12-methyl-tridecanoyl-ACP + CoA ⇌ acyl carrier protein + fa1coa,Iso-C14:0 CoA Isotetradecanoyl-CoA in the cytoplasm. 12-methyl-tridecanoyl-ACP[acyl-carrier-protein] transferase (EC 2.3.1.180), encoded by WP_003135452.1 or C426_RS05010.
- acyl carrier protein + Isovaleryl-CoA ⇌ 3-methylbutanoyl-ACP,isovaleryl-ACP + CoA in the cytoplasm. 3-methylbutanoyl-CoA[acyl-carrier-protein] transferase (EC 2.3.1.180), encoded by WP_003135452.1 or C426_RS05010.
- acyl carrier protein + Malonyl-CoA → CoA + Malonyl-[acyl-carrier protein] in the cytoplasm. Malonyl CoAacyl carrier protein S malonyltransferase, encoded by C426_RS05010 or WP_003135452.1.
- CoA + Palmitoyl-ACP (n-C16:0ACP) ⇌ acyl carrier protein + Palmitoyl-CoA (n-C16:0CoA) in the cytoplasm. hexadecanoyl-ACP[acyl-carrier-protein] transferase (EC 2.3.1.180), encoded by C426_RS05010 or WP_003135452.1.
- CoA + Octadecanoyl-ACP (n-C18:0ACP) ⇌ acyl carrier protein + Stearoyl-CoA (n-C18:0CoA) in the cytoplasm. stearyl-ACP[acyl-carrier-protein] transferase (EC 2.3.1.180), encoded by WP_003135452.1 or C426_RS05010.
- CoA + Myristoyl-ACP (n-C14:0ACP) ⇌ acyl carrier protein + Tetradecanoyl-CoA (n-C14:0CoA) in the cytoplasm. tetradecanoyl-ACP[acyl-carrier-protein] transferase (EC 2.3.1.180), encoded by WP_003135452.1 or C426_RS05010.
- 1-tetradecanoyl-sn-glycerol 3-phosphate + Tetradecanoyl-CoA (n-C14:0CoA) → CoA + 1,2-ditetradecanoyl-sn-glycerol 3-phosphate in the cytoplasm. myristoyl-1-acylglycerol-3-phosphate O-acyltransferase (EC 2.3.1.51), encoded by C426_RS04350 or WP_003135275.1.
- CTP + H+ + 1,2-ditetradecanoyl-sn-glycerol 3-phosphate → CDP-1,2-ditetradecanoylglycerol + Diphosphate in the cytoplasm. CDP-diacylglycerol synthetase (n-C14:0) (EC 2.7.7.41), encoded by WP_003136056.1 or C426_RS07410.
- CDP-1,2-ditetradecanoylglycerol + Glycerol 3-phosphate → CMP + H+ + Phosphatidylglycerophosphate (ditetradecanoyl, n-C14:0) in the cytoplasm. Phosphatidylglycerol synthase (n-C14:0) (EC 2.7.8.5), encoded by C426_RS01430 or WP_004259695.1.
- 1-octadecanoyl-sn-glycerol 3-phosphate + Stearoyl-CoA (n-C18:0CoA) → CoA + 1,2-dioctadecanoyl-sn-glycerol 3-phosphate in the cytoplasm. stearoyl-1-acylglycerol-3-phosphate O-acyltransferase (EC 2.3.1.51), encoded by WP_003135275.1 or C426_RS04350.
- CTP + H+ + 1,2-dioctadecanoyl-sn-glycerol 3-phosphate → CDP-1,2-dioctadecanoylglycerol + Diphosphate in the cytoplasm. CDP-diacylglycerol synthetase (n-C18:0) (EC 2.7.7.41), encoded by WP_003136056.1 or C426_RS07410.
- CDP-1,2-dioctadecanoylglycerol + Glycerol 3-phosphate → CMP + H+ + Phosphatidylglycerophosphate (dioctadecanoyl, n-C18:0) in the cytoplasm. Phosphatidylglycerol synthase (n-C18:0) (EC 2.7.8.5), encoded by C426_RS01430 or WP_004259695.1.
- H2O + Phosphatidylglycerophosphate (dioctadecanoyl, n-C18:0) → Phosphatidylglycerol (dioctadecanoyl, n-C18:0) + phosphate in the cytoplasm. phosphatidylglycerol phosphate phosphatase (n-C18:0) (EC 3.1.3.27), no gene assigned.
- 2 Phosphatidylglycerol (dioctadecanoyl, n-C18:0) ⇌ cardiolipin (tetraoctadecanoyl, n-C18:0) + Glycerol in the cytoplasm. stearoyl-cardiolipin synthase (EC 2.7.8.-), encoded by C426_RS07865 or C426_RS08720.
- 2 Phosphatidylglycerol (ditetradecanoyl, n-C14:0) ⇌ cardiolipin (tetratetradecanoyl, n-C14:0) + Glycerol in the cytoplasm. myristoyl-cardiolipin synthase (EC 2.7.8.-), encoded by C426_RS08720 or C426_RS07865.
- 2 Phosphatidylglycerol (dihexadecanoyl, n-C16:0) ⇌ cardiolipin (tetrahexadecanoyl, n-C16:0) + Glycerol in the cytoplasm. palmitoyl-cardiolipin synthase (EC 2.7.8.-), encoded by C426_RS08720 or C426_RS07865.
- 2 Phosphatidylglycerol (12-methyl-tetradecanoyl, anteiso-C15) ⇌ cardiolipin (12-methyl-tetradecanoyl, anteiso-C15) + Glycerol in the cytoplasm. anteisopentadecanoyl-cardiolipin synthase (EC 2.7.8.-), encoded by C426_RS07865 or C426_RS08720.
- 2 Phosphatidylglycerol (14-methyl-hexadecanoyl, anteiso-C17) ⇌ cardiolipin (14-methyl-hexadecanoyl, anteiso-C17) + Glycerol in the cytoplasm. anteisoheptadecanoyl-cardiolipin synthase (EC 2.7.8.-), encoded by C426_RS07865 or C426_RS08720.
- 2 Phosphatidylglycerol (12-methyltridecanoyl, iso-C14) ⇌ cardiolipin (12-methyl-tridecanoyl, iso-C14) + Glycerol in the cytoplasm. isotetradecanoyl-cardiolipin synthase (EC 2.7.8.-), encoded by C426_RS07865 or C426_RS08720.
- 2 Phosphatidylglycerol (13-methyltetradecanoyl, iso-C15) ⇌ cardiolipin (13-methyl-tetradecanoyl, iso-C15) + Glycerol in the cytoplasm. isopentadecanoyl-cardiolipin synthase (EC 2.7.8.-), encoded by C426_RS08720 or C426_RS07865.
- 2 Phosphatidylglycerol (14-methylpentadecanoyl, iso-C16) ⇌ cardiolipin (14-methyl-pentadecanoyl, iso-C16) + Glycerol in the cytoplasm. isohexadecanoyl-cardiolipin synthase (EC 2.7.8.-), encoded by C426_RS08720 or C426_RS07865.
- 2 Phosphatidylglycerol (15-methyl-hexadecanoyl, iso-C17) ⇌ cardiolipin (15-methyl-hexadecanoyl, iso-C17) + Glycerol in the cytoplasm. isoheptadecanoyl-cardiolipin synthase (EC 2.7.8.-), encoded by C426_RS07865 or C426_RS08720.
- 2 Phosphatidylglycerol ⇌ cardiolipin + Glycerol in the cytoplasm. cardiolipin synthase, encoded by WP_003136802.1.
- ATP + Glycerol → ADP + Glycerol 3-phosphate + H+ in the cytoplasm. Glycerol Kinase (EC 2.7.1.30), encoded by WP_003136794.1 or C426_RS08910 or C426_RS10590 or WP_003136372.1.
- Dodecanoyl-ACP (n-C12:0ACP) + Glycerol 3-phosphate → 1-acyl-sn-glycerol 3-phosphate(2-) + acyl carrier protein in the cytoplasm. glycerol-3-phosphate acyltransferase (C12:0) (EC 2.3.1.15), encoded by WP_003135737.1 or (C426_RS06035 and C426_RS07005).
- 1-acyl-sn-glycerol 3-phosphate(2-) + Dodecanoyl-ACP (n-C12:0ACP) → acyl carrier protein + 1,2-didodecanoyl-sn-glycerol 3-phosphate in the cytoplasm. 1-tetradecanoyl-sn-glycerol 3-phosphate O-acyltransferase (n-C12:0) (EC 2.3.1.51), encoded by C426_RS04350 or WP_003135275.1.
- CTP + H+ + 1,2-didodecanoyl-sn-glycerol 3-phosphate → CDP-1,2-didodecanoylglycerol + Diphosphate in the cytoplasm. CDP-diacylglycerol synthetase (n-C12:0) (EC 2.7.7.41), encoded by C426_RS07410 or WP_003136056.1.
- CDP-1,2-didodecanoylglycerol + Glycerol 3-phosphate → CMP + H+ + Phosphatidylglycerophosphate (didodecanoyl, n-C12:0) in the cytoplasm. Phosphatidylglycerol synthase (n-C12:0) (EC 2.7.8.5), encoded by WP_004259695.1 or C426_RS01430.
- 1-acyl-sn-glycerol 3-phosphate(2-) + H2O → laurate + Glycerol 3-phosphate + H+ in the cytoplasm. Lysophospholipase L1 (2-acylglycerophosphotidate, n-C12:0) (EC 3.1.1.5), encoded by C426_RS00100.
- Glycerol 3-phosphate + Myristoyl-ACP (n-C14:0ACP) → 1-tetradecanoyl-sn-glycerol 3-phosphate + acyl carrier protein in the cytoplasm. glycerol-3-phosphate acyltransferase (C14:0) (EC 2.3.1.15), encoded by WP_003135737.1 or (C426_RS07005 and C426_RS06035).
- 1-tetradecanoyl-sn-glycerol 3-phosphate + Myristoyl-ACP (n-C14:0ACP) → acyl carrier protein + 1,2-ditetradecanoyl-sn-glycerol 3-phosphate in the cytoplasm. 1-tetradecanoyl-sn-glycerol 3-phosphate O-acyltransferase (n-C14:0) (EC 2.3.1.51), encoded by C426_RS04350 or WP_003135275.1.
- 1-tetradecanoyl-sn-glycerol 3-phosphate + H2O → Glycerol 3-phosphate + H+ + tetradecanoate (n-C14:0) in the cytoplasm. Lysophospholipase L1 (2-acylglycerophosphotidate, n-C14:0) (EC 3.1.1.5), encoded by C426_RS00100.
- Glycerol 3-phosphate + cis-tetradec-7-enoyl-[acyl-carrier protein] (n-C14:1) → 1-tetradec-7-enoyl-sn-glycerol 3-phosphate + acyl carrier protein in the cytoplasm. glycerol-3-phosphate acyltransferase (C14:1) (EC 2.3.1.15), encoded by WP_003135737.1 or (C426_RS07005 and C426_RS06035).
- 1-tetradec-7-enoyl-sn-glycerol 3-phosphate + cis-tetradec-7-enoyl-[acyl-carrier protein] (n-C14:1) → acyl carrier protein + 1,2-ditetradec-7-enoyl-sn-glycerol 3-phosphate in the cytoplasm. 1-tetradec-7-enoyl-sn-glycerol 3-phosphate O-acyltransferase (n-C14:1) (EC 2.3.1.51), encoded by WP_003135275.1 or C426_RS04350.
- CTP + H+ + 1,2-ditetradec-7-enoyl-sn-glycerol 3-phosphate → CDP-1,2-ditetradec-7-enoylglycerol + Diphosphate in the cytoplasm. CDP-diacylglycerol synthetase (n-C14:1) (EC 2.7.7.41), encoded by C426_RS07410 or WP_003136056.1.
- CDP-1,2-ditetradec-7-enoylglycerol + Glycerol 3-phosphate → CMP + H+ + Phosphatidylglycerophosphate (ditetradec-7-enoyl, n-C14:1) in the cytoplasm. Phosphatidylglycerol synthase (n-C14:1) (EC 2.7.8.5), encoded by WP_004259695.1 or C426_RS01430.
- 1-tetradec-7-enoyl-sn-glycerol 3-phosphate + H2O → Glycerol 3-phosphate + H+ + tetradecenoate (n-C14:1) in the cytoplasm. Lysophospholipase L1 (2-acylglycerophosphotidate, n-C14:1) (EC 3.1.1.5), encoded by C426_RS00100.
- Glycerol 3-phosphate + Palmitoyl-ACP (n-C16:0ACP) → 1-hexadecanoyl-sn-glycerol 3-phosphate + acyl carrier protein in the cytoplasm. glycerol-3-phosphate acyltransferase (C16:0) (EC 2.3.1.15), encoded by WP_003135737.1 or (C426_RS07005 and C426_RS06035).
- 1-hexadecanoyl-sn-glycerol 3-phosphate + Palmitoyl-CoA (n-C16:0CoA) → CoA + 1,2-dihexadecanoyl-sn-glycerol 3-phosphate in the cytoplasm. palmitoyl-1-acylglycerol-3-phosphate O-acyltransferase (EC 2.3.1.51), encoded by WP_003135275.1 or C426_RS04350.
- CTP + H+ + 1,2-dihexadecanoyl-sn-glycerol 3-phosphate → CDP-1,2-dihexadecanoylglycerol + Diphosphate in the cytoplasm. CDP-diacylglycerol synthetase (n-C16:0) (EC 2.7.7.41), encoded by WP_003136056.1 or C426_RS07410.
- CDP-1,2-dihexadecanoylglycerol + Glycerol 3-phosphate → CMP + H+ + Phosphatidylglycerophosphate (dihexadecanoyl, n-C16:0) in the cytoplasm. Phosphatidylglycerol synthase (n-C16:0) (EC 2.7.8.5), encoded by WP_004259695.1 or C426_RS01430.
- 1-hexadecanoyl-sn-glycerol 3-phosphate + Palmitoyl-ACP (n-C16:0ACP) → acyl carrier protein + 1,2-dihexadecanoyl-sn-glycerol 3-phosphate in the cytoplasm. 1-hexadecanoyl-sn-glycerol 3-phosphate O-acyltransferase (n-C16:0) (EC 2.3.1.51), encoded by C426_RS04350 or WP_003135275.1.
- 1-hexadecanoyl-sn-glycerol 3-phosphate + H2O → Glycerol 3-phosphate + H+ + Hexadecanoate (n-C16:0) in the cytoplasm. Lysophospholipase L1 (2-acylglycerophosphotidate, n-C16:0) (EC 3.1.1.5), encoded by C426_RS00100.
- Glycerol 3-phosphate + cis-hexadec-9-enoyl-[acyl-carrier protein] (n-C16:1) → 1-hexadec-9-enoyl-sn-glycerol 3-phosphate + acyl carrier protein in the cytoplasm. glycerol-3-phosphate acyltransferase (C16:1) (EC 2.3.1.15), encoded by WP_003135737.1 or (C426_RS06035 and C426_RS07005).
- 1-hexadec-9-enoyl-sn-glycerol 3-phosphate + cis-hexadec-9-enoyl-[acyl-carrier protein] (n-C16:1) → acyl carrier protein + 1,2-dihexadec-9-enoyl-sn-glycerol 3-phosphate in the cytoplasm. 1-hexadec-7-enoyl-sn-glycerol 3-phosphate O-acyltransferase (n-C16:1) (EC 2.3.1.51), encoded by C426_RS04350 or WP_003135275.1.
- CTP + H+ + 1,2-dihexadec-9-enoyl-sn-glycerol 3-phosphate → CDP-1,2-dihexadec-9-enoylglycerol + Diphosphate in the cytoplasm. CDP-diacylglycerol synthetase (n-C16:1) (EC 2.7.7.41), encoded by WP_003136056.1 or C426_RS07410.
- CDP-1,2-dihexadec-9-enoylglycerol + Glycerol 3-phosphate → CMP + H+ + Phosphatidylglycerophosphate (dihexadec-9-enoyl, n-C16:1) in the cytoplasm. Phosphatidylglycerol synthase (n-C16:1) (EC 2.7.8.5), encoded by WP_004259695.1 or C426_RS01430.
- 1-hexadec-9-enoyl-sn-glycerol 3-phosphate + H2O → Glycerol 3-phosphate + H+ + Hexadecenoate (n-C16:1) in the cytoplasm. Lysophospholipase L1 (2-acylglycerophosphotidate, n-C16:1) (EC 3.1.1.5), encoded by C426_RS00100.
- Glycerol 3-phosphate + Octadecanoyl-ACP (n-C18:0ACP) → 1-octadecanoyl-sn-glycerol 3-phosphate + acyl carrier protein in the cytoplasm. glycerol-3-phosphate acyltransferase (C18:0) (EC 2.3.1.15), encoded by WP_003135737.1 or (C426_RS07005 and C426_RS06035).
- 1-octadecanoyl-sn-glycerol 3-phosphate + Octadecanoyl-ACP (n-C18:0ACP) → acyl carrier protein + 1,2-dioctadecanoyl-sn-glycerol 3-phosphate in the cytoplasm. 1-octadecanoyl-sn-glycerol 3-phosphate O-acyltransferase (n-C18:0) (EC 2.3.1.51), encoded by C426_RS04350 or WP_003135275.1.
- 1-octadecanoyl-sn-glycerol 3-phosphate + H2O → Glycerol 3-phosphate + H+ + octadecanoate (n-C18:0) in the cytoplasm. Lysophospholipase L1 (2-acylglycerophosphotidate, n-C18:0) (EC 3.1.1.5), encoded by C426_RS00100.
- Glycerol 3-phosphate + cis-octadec-11-enoyl-[acyl-carrier protein] (n-C18:1) → 1-octadec-11-enoyl-sn-glycerol 3-phosphate + acyl carrier protein in the cytoplasm. glycerol-3-phosphate acyltransferase (C18:1) (EC 2.3.1.15), encoded by WP_003135737.1 or (C426_RS07005 and C426_RS06035).
- 1-octadec-11-enoyl-sn-glycerol 3-phosphate + cis-octadec-11-enoyl-[acyl-carrier protein] (n-C18:1) → acyl carrier protein + 1,2-dioctadec-11-enoyl-sn-glycerol 3-phosphate in the cytoplasm. 1-octadec-7-enoyl-sn-glycerol 3-phosphate O-acyltransferase (n-C18:1) (EC 2.3.1.51), encoded by WP_003135275.1 or C426_RS04350.
- CTP + H+ + 1,2-dioctadec-11-enoyl-sn-glycerol 3-phosphate → CDP-1,2-dioctadec-11-enoylglycerol + Diphosphate in the cytoplasm. CDP-diacylglycerol synthetase (n-C18:1) (EC 2.7.7.41), encoded by WP_003136056.1 or C426_RS07410.
- CDP-1,2-dioctadec-11-enoylglycerol + Glycerol 3-phosphate → CMP + H+ + Phosphatidylglycerophosphate (dioctadec-11-enoyl, n-C18:1) in the cytoplasm. Phosphatidylglycerol synthase (n-C18:1) (EC 2.7.8.5), encoded by C426_RS01430 or WP_004259695.1.
- 1-octadec-11-enoyl-sn-glycerol 3-phosphate + H2O → Glycerol 3-phosphate + H+ + octadecenoate (n-C18:1) in the cytoplasm. Lysophospholipase L1 (2-acylglycerophosphotidate, n-C18:1) (EC 3.1.1.5), encoded by C426_RS00100.
- fa4coa,Anteiso-C15:0 CoA Anteisopentadecanoyl-CoA + Glycerol 3-phosphate + H+ → 1-anteisopentadecanoyl-sn-glycerol 3-phosphate (12-methyl-tetradecanoyl, anteiso-C15) + CoA in the cytoplasm. anteisopentadecanoyl-glycerol-3-phosphate O-acyltransferase (EC 2.3.1.15), encoded by WP_003135737.1 or (C426_RS07005 and C426_RS06035).
- 1-anteisopentadecanoyl-sn-glycerol 3-phosphate (12-methyl-tetradecanoyl, anteiso-C15) + fa4coa,Anteiso-C15:0 CoA Anteisopentadecanoyl-CoA → CoA + H+ + 1,2-dianteisopentadecanoyl-sn-glycerol 3-phosphate (12-methyl-tetradecanoyl, anteiso-C15) in the cytoplasm. anteisopentadecanoyl-1-acylglycerol-3-phosphate O-acyltransferase (EC 2.3.1.51), encoded by C426_RS04350 or WP_003135275.1.
- CTP + H+ + 1,2-dianteisopentadecanoyl-sn-glycerol 3-phosphate (12-methyl-tetradecanoyl, anteiso-C15) → CDP-1,2-dianteisopentadecanoylglycerol (12-methyl-tetradecanoyl, anteiso-C15) + Diphosphate in the cytoplasm. anteisopentadecanoyl-phosphatidate cytidylyltransferase (EC 2.7.7.41), encoded by C426_RS07410 or WP_003136056.1.
- CDP-1,2-dianteisopentadecanoylglycerol (12-methyl-tetradecanoyl, anteiso-C15) + Glycerol 3-phosphate → CMP + H+ + Phosphatidylglycerophosphate (12-methyl-tetradecanoyl, anteiso-C15) in the cytoplasm. anteisopentadecanoyl-CDPdiacylglycerolsn-glycerol-3-phosphate 3-phosphatidyltransferase (EC 2.7.8.5), encoded by WP_004259695.1 or C426_RS01430.
- fa12coa,Anteiso-C17:0 CoA Anteisoheptadecanoyl-CoA + Glycerol 3-phosphate → 1-anteisoheptadecanoyl-sn-glycerol 3-phosphate (14-methyl-hexadecanoyl, anteiso-C17) + CoA in the cytoplasm. anteisoheptadecanoyl-glycerol-3-phosphate O-acyltransferase (EC 2.3.1.15), encoded by WP_003135737.1 or (C426_RS07005 and C426_RS06035).
- 1-anteisoheptadecanoyl-sn-glycerol 3-phosphate (14-methyl-hexadecanoyl, anteiso-C17) + fa12coa,Anteiso-C17:0 CoA Anteisoheptadecanoyl-CoA → CoA + 1,2-dianteisoheptadecanoyl-sn-glycerol 3-phosphate (14-methyl-hexadecanoyl, anteiso-C17) in the cytoplasm. anteisoheptadecanoyl-1-acylglycerol-3-phosphate O-acyltransferase (EC 2.3.1.51), encoded by WP_003135275.1 or C426_RS04350.
- CTP + H+ + 1,2-dianteisoheptadecanoyl-sn-glycerol 3-phosphate (14-methyl-hexadecanoyl, anteiso-C17) → CDP-1,2-dianteisoheptadecanoylglycerol (14-methyl-hexadecanoyl, anteiso-C17) + Diphosphate in the cytoplasm. anteisoheptadecanoyl-phosphatidate cytidylyltransferase (EC 2.7.7.41), encoded by C426_RS07410 or WP_003136056.1.
- CDP-1,2-dianteisoheptadecanoylglycerol (14-methyl-hexadecanoyl, anteiso-C17) + Glycerol 3-phosphate → CMP + H+ + Phosphatidylglycerophosphate (14-methyl-hexadecanoyl, anteiso-C17) in the cytoplasm. anteisoheptadecanoyl-CDPdiacylglycerolsn-glycerol-3-phosphate 3-phosphatidyltransferase (EC 2.7.8.5), encoded by C426_RS01430 or WP_004259695.1.
- H2O + Phosphatidylglycerophosphate (14-methyl-hexadecanoyl, anteiso-C17) → Phosphatidylglycerol (14-methyl-hexadecanoyl, anteiso-C17) + phosphate in the cytoplasm. anteisoheptadecanoyl-Phosphatidylglycerophosphate phosphohydrolase (EC 3.1.3.27), no gene assigned.
- CDP-1,2-dianteisoheptadecanoylglycerol (14-methyl-hexadecanoyl, anteiso-C17) + L-serine → CMP + H+ + Phosphatidylserine (14-methyl-hexadecanoyl, anteiso-C17) in the cytoplasm. anteisoheptadecanoyl-CDPdiacylglycerol-serine O-phosphatidyltransferase (EC 2.7.8.8), no gene assigned.
- H+ + Phosphatidylserine (14-methyl-hexadecanoyl, anteiso-C17) → CO2 + Phosphatidylethanolamine (14-methyl-hexadecanoyl, anteiso-C17) in the cytoplasm. anteisoheptadecanoyl-phosphatidylserine decarboxylase (EC 4.1.1.65), no gene assigned.
- Glycerol 3-phosphate + H+ + fa1coa,Iso-C14:0 CoA Isotetradecanoyl-CoA → 1-isotetradecanoyl-sn-glycerol 3-phosphate (12-methyl-tridecanoyl, iso-C14) + CoA in the cytoplasm. isotetradecanoyl-glycerol-3-phosphate O-acyltransferase (EC 2.3.1.15), encoded by WP_003135737.1 or (C426_RS07005 and C426_RS06035).
- 1-isotetradecanoyl-sn-glycerol 3-phosphate (12-methyl-tridecanoyl, iso-C14) + fa1coa,Iso-C14:0 CoA Isotetradecanoyl-CoA → CoA + H+ + 1,2-diisotetradecanoyl-sn-glycerol 3-phosphate (12-methyl-tridecanoyl, iso-C14) in the cytoplasm. isotetradecanoyl-1-acylglycerol-3-phosphate O-acyltransferase (EC 2.3.1.51), encoded by WP_003135275.1 or C426_RS04350.
- CTP + H+ + 1,2-diisotetradecanoyl-sn-glycerol 3-phosphate (12-methyl-tridecanoyl, iso-C14) → CDP-1,2-diisotetradecanoylglycerol (12-methyl-tridecanoyl, iso-C14) + Diphosphate in the cytoplasm. isotetradecanoyl-phosphatidate cytidylyltransferase (EC 2.7.7.41), encoded by C426_RS07410 or WP_003136056.1.
- CDP-1,2-diisotetradecanoylglycerol (12-methyl-tridecanoyl, iso-C14) + Glycerol 3-phosphate → CMP + H+ + Phosphatidylglycerophosphate (12-methyltridecanoyl, iso-C14) in the cytoplasm. isotetradecanoyl-CDPdiacylglycerolsn-glycerol-3-phosphate 3-phosphatidyltransferase (EC 2.7.8.5), encoded by C426_RS01430 or WP_004259695.1.
- Glycerol 3-phosphate + H+ + fa3coa,Iso-C15:0 CoA Isopentadecanoyl-CoA → 1-isopentadecanoyl-sn-glycerol 3-phosphate (13-methyl-tetradecanoyl, iso-C15) + CoA in the cytoplasm. isopentadecanoyl-glycerol-3-phosphate O-acyltransferase (EC 2.3.1.15), encoded by WP_003135737.1 or (C426_RS06035 and C426_RS07005).
- 1-isopentadecanoyl-sn-glycerol 3-phosphate (13-methyl-tetradecanoyl, iso-C15) + fa3coa,Iso-C15:0 CoA Isopentadecanoyl-CoA → CoA + H+ + 1,2-diisopentadecanoyl-sn-glycerol 3-phosphate (13-methyl-tetradecanoyl, iso-C15) in the cytoplasm. isopentadecanoyl-1-acylglycerol-3-phosphate O-acyltransferase (EC 2.3.1.51), encoded by C426_RS04350 or WP_003135275.1.